filtered-Reactions.tbl (DriesClose/Validation-PaRMMoSaHN): 2,4-dinitrotoluene degradation
Organism: an organism or community that the file does not name
3 reactions and 1 gene.

- NAD + CoA + 3-Oxo-2-methylpropanoate → CO2 + NADH + Propionyl-CoA in the cytosol. 2-Methyl-3-oxopropanoate:NAD+ oxidoreductase (CoA-propanoylating) (EC 1.2.1.27), encoded by OCPOBL_13455. KEGG R00922; MetaNetX MNXR101662.
- H2O + NAD + CoA + 3-Oxo-2-methylpropanoate → H+ + NADH + H2CO3 + Propionyl-CoA in the cytosol. 3-Oxopropanoate:NAD+ oxidoreductase (decarboxylating, CoA-acetylating) (EC 1.2.1.27), encoded by OCPOBL_13455.
- NAD + CoA + (2S)-2-methyl-3-oxopropanoate → CO2 + NADH + Propionyl-CoA in the cytosol. (S)-Methylmalonate semialdehyde:NAD+ oxidoreductase (CoA-propanoylating) (EC 1.2.1.27), encoded by OCPOBL_13455.